Folate Metabolism in an organism or community that the file does not name
Subsystem of SRR9275234.asm1 (Gibbons-Lab/2021_microbiome_course_data), a genome-scale metabolic model of an organism or community that the file does not name. It holds 18 reactions and 20 genes.
The model file names no subsystems; reactions are grouped by the subsystem or pathway that their identifiers have in BiGG, VMH, KEGG or MetaCyc, so a group may be only a fragment of its pathway.

reaction | equation | compartment | EC | gene rule | PMID
AKP1: Alkaline phosphatase  Dihydroneopterin | 2-Amino-4-hydroxy-6-(erythro-1,2,3-trihydroxypropyl)dihydropteridine triphosphate + 3 H2O => Dihydroneopterin + 2 H+ + 3 Phosphate | cytosol | 3.1.3.1 | k141_665_11 or k141_891_3 | -
FOLR2: Folate reductase | Folate + NADPH + H+ => 7,8-Dihydrofolate + NADP+ | cytosol | 1.5.1.3 | k141_593_2 | -
FTCD: Formimidoyltransferase cyclodeaminase reversible | 5-Formiminotetrahydrofolate + 2 H+ => 5,10-Methenyltetrahydrofolate + Ammonium | cytosol | 4.3.1.4 | k141_710_26 | -
MTHFC: Methenyltetrahydrofolate cyclohydrolase | H2O + 5,10-Methenyltetrahydrofolate <=> 10-Formyltetrahydrofolate + H+ | cytosol | 1.5.1.15, 3.5.4.9 | k141_331_2 or k141_617_4 or k141_710_28 | -
FTHFD: Formyltetrahydrofolate deformylase | 10-Formyltetrahydrofolate + H2O => Formate + H+ + 5,6,7,8-Tetrahydrofolate | cytosol | 3.5.1.10 | k141_381_2 | -
FTHFLi: Formate-tetrahydrofolate ligase | ATP + Formate + 5,6,7,8-Tetrahydrofolate => 10-Formyltetrahydrofolate + ADP + Phosphate | cytosol | 6.3.4.3 | k141_331_2 or k141_617_4 | -
GLYCL: Glycine Cleavage System | Glycine + NAD+ + 5,6,7,8-Tetrahydrofolate => CO2 + 5,10-Methylenetetrahydrofolate + NADH + Ammonium | cytosol | 1.4.4.2, 1.8.1.4, 2.1.2.10 | k141_875_21 or (k141_543_96 and k141_81_18 and k141_827_2 and k141_875_21) | -
MTHFD: Methylenetetrahydrofolate dehydrogenase (NADP) | 5,10-Methylenetetrahydrofolate + NADP+ <=> 5,10-Methenyltetrahydrofolate + NADPH | cytosol | 1.5.1.5 | k141_331_2 or k141_617_4 | -
MTHFC_1: Methenyltetrahydrofolate cyclohydrolase | H2O + 5,10-Methenyltetrahydrofolate => 10-Formyltetrahydrofolate + H+ | cytosol | 1.5.1.15, 3.5.4.9 | k141_331_2 | -
THFAT: Tetrahydrofolate aminomethyltransferase | H2O + 5,10-Methenyltetrahydrofolate => 5-Formyltetrahydrofolate + H+ | cytosol | 2.1.2.10 | k141_617_2 | -
FOMETRi: Aminomethyltransferase | 5-Formyltetrahydrofolate + H+ => H2O + 5,10-Methenyltetrahydrofolate | cytosol | 2.1.2.10 | k141_827_2 | -
FTHFCL: 5 formethyltetrahydrofolate cyclo ligase | 5-Formyltetrahydrofolate + ATP => ADP + 5,10-Methenyltetrahydrofolate + Phosphate | cytosol | 6.3.3.2 | k141_674_5 | -
GLUFT: 5-Formyltetrahydrofolate | 5-Formyltetrahydrofolate + L-Glutamate => N-Formyl-L-glutamate + 5,6,7,8-Tetrahydrofolate | cytosol | 2.1.2.5 | k141_710_26 | -
MTHFD2i: Methylenetetrahydrofolate dehydrogenase  NAD | 5,10-Methylenetetrahydrofolate + NAD+ => 5,10-Methenyltetrahydrofolate + NADH | cytosol | 1.5.1.15 | k141_331_2 or k141_569_2 | -
MTHFR2: 5,10-methylenetetrahydrofolate reductase (NADH) | 2 H+ + 5,10-Methylenetetrahydrofolate + NADH => 5-Methyltetrahydrofolate + NAD+ | cytosol | 1.5.1.20 | k141_58_6 | -
MTHFR3: 5 10 methylenetetrahydrofolatereductase  NADPH | 2 H+ + 5,10-Methylenetetrahydrofolate + NADPH => 5-Methyltetrahydrofolate + NADP+ | cytosol | 1.5.1.20 | k141_58_6 or k141_96_4 | -
HPPK: 2-amino-4-hydroxy-6-hydroxymethyldihydropteridine diphosphokinase | 2 Amino 4 hydroxy 6 hydroxymethyl 7 8 dihydropteridine + ATP => 2 Amino 4 hydroxy 6 hydroxymethyl 7 8 dihydropteridine diphosphate + AMP + H+ | cytosol | - | k141_16_2 or k141_346_7 or k141_370_26 | -
FOLD3: Dihydropteroate synthase | 2 Amino 4 hydroxy 6 hydroxymethyl 7 8 dihydropteridine diphosphate + 4-Aminobenzoate => Dihydropteroate + Diphosphate | cytosol | 2.5.1.15 | k141_16_2 | -